Pyrimidine metabolism in Mannheimia succiniciproducens (strain MBEL55E)
Subsystem of Path2Models BMID000000141499, a genome-scale metabolic model of Mannheimia succiniciproducens (strain MBEL55E). It holds 77 reactions and 67 genes.
The model assigns no subsystems; reactions are grouped by the KEGG pathway of their KEGG reaction, so a group may be only a fragment of its pathway. Arrows are two-way because the pipeline did not curate directions.

- UDP + ADP <-> ATP + UMP(2-) in the intracellular. ATP:UMP phosphotransferase (EC 2.7.4.14, 2.7.4.22, 2.7.4.25, 2.7.4.4), encoded by MS1930 or MS1477 or MetaCyc_GHGM_1985_MONOMER or MetaCyc_GHGM_1520_MONOMER. KEGG R00158.
- uracil + 5-phosphoribosyl diphosphate <-> diphosphate(3-) + UMP(2-) in the intracellular. UMP:diphosphate phospho-alpha-D-ribosyltransferase (EC 2.4.2.9), encoded by MS0628 or MS1880 or MetaCyc_GHGM_650_MONOMER or MetaCyc_GHGM_1935_MONOMER. KEGG R00966.
- orotate + 5-phosphoribosyl diphosphate <-> diphosphate(3-) + orotidine 5'-phosphate(3-) in the intracellular. Orotidine-5'-phosphate:diphosphate phospho-alpha-D-ribosyl-transferase (EC 2.4.2.10), encoded by MS0251 or MetaCyc_GHGM_255_MONOMER. KEGG R01870.
- H(+) + orotidine 5'-phosphate(3-) <-> CO(2) + UMP(2-) in the intracellular. orotidine-5'-phosphate carboxy-lyase (UMP-forming) (EC 4.1.1.23), encoded by MS1472 or MetaCyc_GHGM_1515_MONOMER. KEGG R00965.
- H(+) + ADP + UMP(2-) <-> uridine + ATP in the intracellular. ATP:uridine 5'-phosphotransferase (EC 2.7.1.48), encoded by MS1582 or MetaCyc_GHGM_1629_MONOMER. KEGG R00964.
- 2 H(+) + UDP + UMP(2-) <-> UTP (3-) + uridine in the intracellular. UTP:uridine 5'-phosphotransferase (EC 2.7.1.48), encoded by MS1582. KEGG R00967.
- H(+) + uridine + GTP <-> H(+) + GDP(2-) + UMP(2-) in the intracellular. GTP:uridine 5'-phosphotransferase (EC 2.7.1.48), encoded by MS1582 or MetaCyc_GHGM_1629_MONOMER. KEGG R00968.
- H(+) + cytidine + GTP <-> H(+) + GDP(2-) + CMP in the intracellular. GTP:cytidine 5'-phosphotransferase (EC 2.7.1.-, 2.7.1.48), encoded by MS1582. KEGG R00517.
- 2 H(+) + UMP(2-) + IDP <-> uridine + ITP(3-) in the intracellular. ITP:uridine 5'-phosphotransferase (EC 2.7.1.48), encoded by MS1582. KEGG R00970.
- 2 H(+) + CMP + IDP <-> cytidine + ITP(3-) in the intracellular. ITP:cytidine 5'-phosphotransferase (EC 2.7.1.48), encoded by MS1582. KEGG R00962.
- H(+) + CMP + ADP <-> ATP + cytidine in the intracellular. ATP:cytidine 5'-phosphotransferase (EC 2.7.1.-, 2.7.1.48, 2.7.1.76), encoded by MS1582. KEGG R00513.
- 2 H(+) + UDP + CMP <-> UTP (3-) + cytidine in the intracellular. UTP:cytidine 5'-phosphotransferase (EC 2.7.1.48), encoded by MS1582. KEGG R00516.
- H(+) + CMP + dADP <-> dATP + cytidine in the intracellular. dATP:cytidine 5'-phosphotransferase (EC 2.7.1.48), encoded by MS1582. KEGG R01548.
- 2 H(+) + CMP + dGDP <-> cytidine + dGTP(3-) in the intracellular. dGTP:cytidine 5'-phosphotransferase (EC 2.7.1.48), encoded by MS1582. KEGG R02091.
- 2 H(+) + dTDP + CMP <-> cytidine + dTTP(3-) in the intracellular. dTTP:cytidine 5'-phosphotransferase (EC 2.7.1.48), encoded by MS1582. KEGG R02096.
- 2 H(+) + CMP + dCDP <-> cytidine + dCTP(3-) in the intracellular. dCTP:cytidine 5'-phosphotransferase (EC 2.7.1.48), encoded by MS1582. KEGG R02371.
- 2 H(+) + CMP + dUDP <-> cytidine + dUTP(3-) in the intracellular. dUTP:cytidine 5'-phosphotransferase (EC 2.7.1.48), encoded by MS1582. KEGG R02372.
- H2O + CMP <-> cytidine + phosphate in the intracellular. Cytidine-5'-monophosphate phosphohydrolase (EC 3.1.3.1, 3.1.3.2, 3.1.3.5), encoded by MS1658 or MS2272. KEGG R00511.
- H(+) + H2O + cytidine <-> NH4(+) + uridine in the intracellular. Cytidine aminohydrolase (EC 3.5.4.5), encoded by MS1835 or MetaCyc_GHGM_1889_MONOMER. KEGG R01878.
- H(+) + H2O + CTP(3-) <-> UTP (3-) + NH4(+) in the intracellular. CTP aminohydrolase (EC 3.5.4.13), encoded by MS1581. KEGG R00568.
- 2 H(+) + CTP(3-) + ADP + phosphate <-> UTP (3-) + NH4(+) + ATP in the intracellular. UTP:ammonia ligase (ADP-forming) (EC 6.3.4.2), encoded by MS0255. KEGG R00571.
- H(+) + H2O + dCTP(3-) <-> NH4(+) + dUTP(3-) in the intracellular. dCTP aminohydrolase (EC 3.5.4.13, 3.5.4.14), encoded by MS1581 or MetaCyc_GHGM_1628_MONOMER. KEGG R02325.
- 2 H(+) + dUDP + UMP(2-) <-> uridine + dUTP(3-) in the intracellular. dUTP:uridine 5'-phosphotransferase (EC 2.7.1.48), encoded by MS1582. KEGG R02332.
- thioredoxin disulfide + H2O + dUTP(3-) <-> UTP (3-) + thioredoxin in the intracellular. 2'-Deoxyuridine 5'-triphosphate:oxydized-thioredoxin 2'-oxidoreductase (EC 1.17.4.2), encoded by MS0633. KEGG R02023.
- thioredoxin + UDP <-> thioredoxin disulfide + H2O + dUDP in the intracellular. 2'-Deoxyuridine 5'-diphosphate:oxidized-thioredoxin 2'-oxidoreductase (EC 1.17.4.1), encoded by MS0968 or MS0992 or MetaCyc_GHGM_1004_MONOMER or MetaCyc_GHGM_1028_MONOMER. KEGG R02018.
- H(+) + ATP + dUDP <-> dUTP(3-) + ADP in the intracellular. ATP:dUDP phosphotransferase (EC 2.7.4.6), encoded by MS0668 or MetaCyc_GHGM_690_MONOMER. KEGG R02331.
- H2O + dUTP(3-) <-> H(+) + diphosphate(3-) + dUMP in the intracellular. dUTP nucleotidohydrolase (EC 3.6.1.19, 3.6.1.23), encoded by MS1937 or MS1747 or MetaCyc_GHGM_1992_MONOMER. KEGG R02100.
- dUDP + ADP <-> dUMP + ATP in the intracellular. ATP:dUMP phosphotransferase (EC 2.7.4.14, 2.7.4.22, 2.7.4.25, 2.7.4.4, 2.7.4.9, 2.7.4.-), encoded by MS0569. KEGG R02098.
- H(+) + dUMP + ADP <-> ATP + 2'-deoxyuridine in the intracellular. ATP:deoxyuridine 5'-phosphotransferase (EC 2.7.1.21, 2.7.1.76), encoded by MS1764 or MetaCyc_GHGM_1818_MONOMER. KEGG R02099.
- H(+) + H2O + 2'-deoxycytidine <-> NH4(+) + 2'-deoxyuridine in the intracellular. Deoxycytidine aminohydrolase (EC 3.5.4.14, 3.5.4.5), encoded by MS1835 or MetaCyc_GHGM_1889_MONOMER. KEGG R02485.
- 2'-deoxyuridine + phosphate <-> uracil + 2-deoxy-alpha-D-ribose 1-phosphate(2-) in the intracellular. deoxyuridine:orthophosphate 2-deoxy-D-ribosyltransferase (EC 2.4.2.1, 2.4.2.2, 2.4.2.23, 2.4.2.4), encoded by MS1899. KEGG R02484.
- thymidine + phosphate <-> thymine + 2-deoxy-alpha-D-ribose 1-phosphate(2-) in the intracellular. thymidine:phosphate deoxy-alpha-D-ribosyltransferase (EC 2.4.2.2, 2.4.2.4), no gene assigned. KEGG R01570.
- uridine + phosphate <-> uracil + alpha-D-ribose 1-phosphate(2-) in the intracellular. Uridine:phosphate alpha-D-ribosyltransferase (EC 2.4.2.2, 2.4.2.3), encoded by MS2318 or MetaCyc_GHGM_2379_MONOMER. KEGG R01876.
- H(+) + H2O + cytosine <-> NH4(+) + uracil in the intracellular. Cytosine aminohydrolase (EC 3.5.4.1), no gene assigned. KEGG R00974.
- (6R)-5,10-methylenetetrahydrofolate + dUMP <-> dTMP + dihydrofolate(2-) in the intracellular. 5,10-Methylenetetrahydrofolate:dUMP C-methyltransferase (EC 2.1.1.45), encoded by MS0405 or MetaCyc_GHGM_411_MONOMER. KEGG R02101.
- dTDP + ADP <-> dTMP + ATP in the intracellular. ATP:dTMP phosphotransferase (EC 2.7.4.12, 2.7.4.9), encoded by MS0569 or MetaCyc_GHGM_591_MONOMER. KEGG R02094.
- H2O + dTMP <-> thymidine + phosphate in the intracellular. Thymidylate 5'-phosphohydrolase (EC 3.1.3.35, 3.1.3.5), encoded by MS1658 or MS2272. KEGG R01569.
- H(+) + dTMP + ADP <-> ATP + thymidine in the intracellular. ATP:thymidine 5'-phosphotransferase (EC 2.7.1.21), encoded by MS1764 or MetaCyc_GHGM_1818_MONOMER. KEGG R01567.
- diphosphate(3-) + A 3'-phosphopolynucleotide <-> UTP (3-) + A 3'-phosphopolynucleotide in the intracellular. UTP:RNA uridylyltransferase (EC 2.7.7.48, 2.7.7.52, 2.7.7.6), encoded by MS0212 or MS0213 or MS1737 or MS2023. KEGG R00443.
- UDP + A 3'-phosphopolynucleotide <-> A 3'-phosphopolynucleotide + phosphate in the intracellular. polyribonucleotide:phosphate uridylyltransferase (EC 2.7.7.8), encoded by MS0493. KEGG R00438.
- A 3'-phosphopolynucleotide + CTP(3-) <-> diphosphate(3-) + A 3'-phosphopolynucleotide in the intracellular. CTP:RNA cytidylyltransferase (DNA-directed) (EC 2.7.7.48, 2.7.7.6), encoded by MS0212 or MS0213 or MS1737 or MS2023. KEGG R00442.
- CDP + A 3'-phosphopolynucleotide <-> A 3'-phosphopolynucleotide + phosphate in the intracellular. polyribonucleotide:phosphate cytidylyltransferase (EC 2.7.7.8), encoded by MS0493. KEGG R00440.
- diphosphate(3-) + DNA <-> dCTP(3-) + DNA in the intracellular. Deoxycytidine triphosphate:DNA deoxynucleotidyltransferase (DNA-directed) (EC 2.7.7.7), encoded by MS0225 or MS0332 or MS0486 or MS0570 or MS0574 or MS0871 or MS1557 or MS1570 or MS1589. KEGG R00377.
- 2 H(+) + dCDP + UMP(2-) <-> uridine + dCTP(3-) in the intracellular. dCTP:uridine 5'-phosphotransferase (EC 2.7.1.48), encoded by MS1582. KEGG R02327.
- thioredoxin + CTP(3-) <-> thioredoxin disulfide + H2O + dCTP(3-) in the intracellular. 2'-Deoxyuridine 5'-triphosphate:oxydized-thioredoxin 2'-oxidoreductase (EC 1.17.4.2), encoded by MS0633. KEGG R02022.
- H(+) + ATP + dCDP <-> dCTP(3-) + ADP in the intracellular. ATP:dCDP phosphotransferase (EC 2.7.4.6), encoded by MS0668 or MetaCyc_GHGM_690_MONOMER. KEGG R02326.
- H(+) + thioredoxin disulfide + NADPH <-> thioredoxin + NADP(+) in the intracellular. NADPH:oxidized-thioredoxin oxidoreductase (EC 1.6.4.5, 1.8.1.9), encoded by MS0951. KEGG R02016.
- H(+) + 3-oxopropanoate + NADPH <-> NADP(+) + 3-hydroxypropanoate in the intracellular. 3-hydroxypropionate:NADP+ oxidoreductase (EC 1.1.1.-, 1.1.1.298), encoded by MS1568. KEGG R09289.
- thioredoxin + CDP <-> thioredoxin disulfide + H2O + dCDP in the intracellular. 2'-Deoxycytidine diphosphate:oxidized-thioredoxin 2'-oxidoreductase (EC 1.17.4.1), encoded by MS0968 or MS0992. KEGG R02024.
- dCDP + ADP <-> dCMP(2-) + ATP in the intracellular. ATP:dCMP phosphotransferase (EC 2.7.4.14, 2.7.4.25, 2.7.4.-), encoded by MS1477 or MetaCyc_GHGM_1520_MONOMER. KEGG R01665.
- H2O + dCMP(2-) <-> 2'-deoxycytidine + phosphate in the intracellular. 2'-Deoxycytidine 5'-monophosphate phosphohydrolase (EC 3.1.3.-, 3.1.3.5), encoded by MS1658 or MS2272. KEGG R01664.
- H2O + dCDP <-> H(+) + dCMP(2-) + phosphate in the intracellular. dCDP nucleotidohydrolase (EC 3.6.1.12, 3.6.1.15, 3.6.1.19, 3.6.1.6, 3.6.1.9), encoded by MS1477. KEGG R01667.
- H(+) + dADP + UMP(2-) <-> dATP + uridine in the intracellular. dATP:uridine 5'-phosphotransferase (EC 2.7.1.48), encoded by MS1582. KEGG R01549.
- 2 H(+) + dGDP + UMP(2-) <-> uridine + dGTP(3-) in the intracellular. dGTP:uridine 5'-phosphotransferase (EC 2.7.1.48), encoded by MS1582. KEGG R01880.
- 2 H(+) + dTDP + UMP(2-) <-> uridine + dTTP(3-) in the intracellular. dTTP:uridine 5'-phosphotransferase (EC 2.7.1.48), encoded by MS1582. KEGG R02097.
- diphosphate(3-) + DNA <-> dTTP(3-) + DNA in the intracellular. deoxythymidine triphosphate:DNA deoxynucleotidyltransferase (DNA-directed) (EC 2.7.7.7), encoded by MS0225 or MS0332 or MS0486 or MS0570 or MS0574 or MS0871 or MS1557 or MS1570 or MS1589. KEGG R00378.
- H(+) + dTDP + ATP <-> dTTP(3-) + ADP in the intracellular. ATP:dTDP phosphotransferase (EC 2.7.4.6), encoded by MS0668 or MetaCyc_GHGM_690_MONOMER. KEGG R02093.
- H2O + UMP(2-) <-> uridine + phosphate in the intracellular. Uridine 5'-monophosphate phosphohydrolase (EC 3.1.3.1, 3.1.3.2, 3.1.3.25, 3.1.3.31, 3.1.3.5, 3.1.4.16), encoded by MS1658 or MS2272. KEGG R00963.
- H(+) + diphosphate(3-) + UMP(2-) <-> UTP (3-) + H2O in the intracellular. Uridine triphosphate pyrophosphohydrolase (EC 3.1.3.31, 3.1.4.1, 3.6.1.19, 3.6.1.23, 3.6.1.8, 3.6.1.9), encoded by MS0351 or MS1747. KEGG R00662.
- H(+) + UDP + ATP <-> UTP (3-) + ADP in the intracellular. ATP:UDP phosphotransferase (EC 2.7.4.6), encoded by MS0668. KEGG R00156.
- 2 H(+) + CTP(3-) + ADP + L-glutamate + phosphate <-> UTP (3-) + H2O + ATP + L-glutamine zwitterion in the intracellular. UTP:L-glutamine amido-ligase (ADP-forming) (EC 6.3.4.2), encoded by MS0255 or MetaCyc_GHGM_259_MONOMER. KEGG R00573.
- H2O + 2 ATP + L-glutamine zwitterion + bicarbonate <-> 2 H(+) + carbamoyl phosphate(2-) + 2 ADP + L-glutamate + phosphate in the intracellular. hydrogen-carbonate:L-glutamine amido-ligase (ADP-forming, carbamate-phosphorylating) (EC 6.3.5.5), encoded by MS1491 or MS2236 or MS2237 or MetaCyc_GHGM_1534_MONOMER or MetaCyc_GHGM_2295_MONOMER or MetaCyc_GHGM_2296_MONOMER. KEGG R00575.
- H(+) + N-carbamoyl-L-aspartate(2-) + phosphate <-> carbamoyl phosphate(2-) + L-aspartate(1-) in the intracellular. carbamoyl-phosphate:L-aspartate carbamoyltransferase (EC 2.1.3.2), encoded by MetaCyc_GHGM_2295_MONOMER. KEGG R01397.
- H(+) + H(+) + UDP + phosphate <-> UTP (3-) + H2O in the intracellular. UTP phosphohydrolase (EC 3.1.3.31, 3.1.3.8, 3.6.1.15, 3.6.1.28, 3.6.1.3, 3.6.1.39, 3.6.1.5, 3.6.1.6, 3.6.1.9, 3.6.3.44, 3.6.4.1, 3.6.4.12, 3.6.4.13, 3.6.4.2, 3.6.4.8, 3.6.4.9), no gene assigned. KEGG R00159.
- H2O + CTP(3-) <-> H(+) + diphosphate(3-) + CMP in the intracellular. CTP diphosphohydrolase (diphosphate-forming) (EC 3.6.1.-, 3.6.1.19, 3.6.1.8), encoded by MS0351. KEGG R00515.
- H2O + UDP-D-glucose(2-) <-> 2 H(+) + UMP(2-) + alpha-D-glucose 1-phosphate(2-) in the intracellular. UDP-glucose glucophosphohydrolase (EC 3.6.1.45, 3.6.1.8, 3.6.1.9), encoded by MS0351. KEGG R00287.
- UDP + H2O <-> H(+) + UMP(2-) + phosphate in the intracellular. UDP phosphohydrolase (EC 3.1.3.31, 3.6.1.15, 3.6.1.22, 3.6.1.42, 3.6.1.5, 3.6.1.6, 3.6.1.9, 3.6.4.9), no gene assigned. KEGG R00155.
- orotate + succinate(2-) <-> (S)-dihydroorotate + fumarate(2-) in the intracellular. (S)-dihydroorotate:fumarate oxidoreductase (EC 1.3.98.1), encoded by MS1035 or MetaCyc_GHGM_1071_MONOMER. KEGG R01867.
- orotate + a quinol <-> a quinone + (S)-dihydroorotate in the intracellular. (S)-dihydroorotate:quinone oxidoreductase (EC 1.3.5.2), encoded by MS1035. KEGG R01868.
- H(+) + NADH(2-) + orotate <-> (S)-dihydroorotate + NAD(+) in the intracellular. (S)-dihydroorotate:NAD+ oxidoreductase (EC 1.3.1.14, 1.3.3.2, 1.3.99.11), encoded by MS1035. KEGG R01869.
- H2O + (S)-dihydroorotate <-> H(+) + N-carbamoyl-L-aspartate(2-) in the intracellular. (S)-dihydroorotate amidohydrolase (EC 3.5.2.3), encoded by MetaCyc_GHGM_2295_MONOMER. KEGG R01993.
- H2O + 2',3'-cyclic UMP <-> H(+) + 3'-UMP in the intracellular. 2',3'-Cyclic UMP 3'-nucleotidohydrolase (EC 3.1.4.16), encoded by MS0064. KEGG R03538.
- H2O + 2',3'-cyclic CMP <-> H(+) + 3'-CMP in the intracellular. 2',3'-Cyclic CMP 3'-nucleotidohydrolase (EC 3.1.4.16), encoded by MS0064. KEGG R03929.
- H(+) + CDP + ATP <-> CTP(3-) + ADP in the intracellular. ATP:CDP phosphotransferase (EC 2.7.4.3, 2.7.4.6), encoded by MS0668 or MetaCyc_GHGM_690_MONOMER. KEGG R00570.
- H2O + CTP(3-) <-> H(+) + CDP + phosphate in the intracellular. CTP phosphohydrolase (EC 3.1.3.2, 3.1.3.8, 3.1.4.16, 3.1.4.37, 3.6.1.15, 3.6.1.28, 3.6.1.3, 3.6.1.5, 3.6.1.6, 3.6.1.9, 3.6.3.44, 3.6.4.1, 3.6.4.12, 3.6.4.13, 3.6.4.2, 3.6.4.8, 3.6.4.9), no gene assigned. KEGG R00569.
- CDP + ADP <-> ATP + CMP in the intracellular. ATP:CMP phosphotransferase (EC 2.7.4.14, 2.7.4.25, 2.7.4.3), encoded by MS1477 or MetaCyc_GHGM_1520_MONOMER. KEGG R00512.
- H2O + CDP <-> H(+) + CMP + phosphate in the intracellular. CDP phosphohydrolase (EC 3.1.3.2, 3.1.3.31, 3.1.4.16, 3.1.4.37, 3.6.1.15, 3.6.1.5, 3.6.1.6, 3.6.1.9, 3.6.4.9), no gene assigned. KEGG R00514.